One subsystem of Acaryochloris_sp__CCMEE_5410_SEED_model (sandialabs/RetSynth), a genome-scale metabolic model of Acaryochloris sp. CCMEE 5410: 16 reactions and 17 genes.
The model file names no subsystems; reactions are grouped by the subsystem or pathway that their identifiers have in BiGG, VMH, KEGG or MetaCyc, so a group may be only a fragment of its pathway.

1. GTP 7,8-8,9-dihydrolase, EC 3.5.4.16
   H2O + GTP → Formamidopyrimidine nucleoside triphosphate  (cytosol_0)
   Genes: kb|g.735.peg.2611 or kb|g.735.peg.138

2. Formamidopyrimidine nucleoside triphosphate 7,8-8,9-dihydrolase, EC 3.5.4.16
   H2O + Formamidopyrimidine nucleoside triphosphate ⇌ H+ + 2,5-Diaminopyrimidine nucleoside triphosphate + Formate  (cytosol_0)
   Genes: kb|g.735.peg.2611 or kb|g.735.peg.138

3. GTP 7,8-8,9-dihydrolase, EC 6.-.-.-
   2,5-Diaminopyrimidine nucleoside triphosphate ⇌ 2,5-Diamino-6-(5'-triphosphoryl-3',4'-trihydroxy-2'-oxopentyl)- amino-4-oxopyrimidine  (cytosol_0)
   Genes: kb|g.735.peg.2611 or kb|g.735.peg.138

4. 2-Amino-4-hydroxy-6-(erythro-1,2,3-trihydroxypropyl), EC 3.5.4.16
   2,5-Diamino-6-(5'-triphosphoryl-3',4'-trihydroxy-2'-oxopentyl)- amino-4-oxopyrimidine → H2O + 7,8-Dihydroneopterin 3'-triphosphate  (cytosol_0)
   Genes: kb|g.735.peg.2611 or kb|g.735.peg.138

5. 2-Amino-4-hydroxy-6-(erythro-1,2,3-trihydroxypropyl), EC 4.2.3.12
   7,8-Dihydroneopterin 3'-triphosphate ⇌ H+ + Triphosphate + 6-Pyruvoyltetrahydropterin  (cytosol_0)
   Genes: kb|g.735.peg.4519

6. 6-Lactoyl-5,6,7,8-tetrahydropterin:NADP+ 2'-oxidoreductase, EC 1.1.1.220
   NADP + 6-Lactoyl-5,6,7,8-tetrahydropterin ⇌ H+ + 6-Pyruvoyltetrahydropterin + NADPH  (cytosol_0)
   Genes: kb|g.735.peg.5

7. 2-Amino-4-hydroxy-6-(erythro-1,2,3-trihydroxypropyl), EC 3.1.3.1
   3 H2O + 7,8-Dihydroneopterin 3'-triphosphate → 3 H+ + 3 Phosphate + Dihydroneopterin  (cytosol_0)
   Genes: kb|g.735.peg.1434 or kb|g.735.peg.3679 or kb|g.735.peg.4625 or kb|g.735.peg.3095 or kb|g.735.peg.1094 or kb|g.735.peg.6162 or kb|g.735.peg.5742

8. 2-Amino-4-hydroxy-6-(D-erythro-1,2,3-trihydroxypropyl)-7,8-, EC 4.1.2.25
   Dihydroneopterin ⇌ 6-hydroxymethyl dihydropterin + Glycolaldehyde  (cytosol_0)
   Genes: kb|g.735.peg.4131

9. 2-Amino-4-hydroxy-6-hydroxymethyl-7,8-dihydropteridine:4-, EC 2.5.1.15
   6-hydroxymethyl dihydropterin + ABEE ⇌ Dihydropteroate + H2O  (cytosol_0)
   Genes: kb|g.735.peg.2479

10. 7,8-dihydropteroate:L-glutamate ligase (ADP-forming), EC 6.3.2.17
   Dihydropteroate + ATP + L-Glutamate → H+ + Dihydrofolate + Phosphate + ADP  (cytosol_0)
   Genes: kb|g.735.peg.4754 and kb|g.735.peg.4754

11. 2-Amino-4-hydroxy-6-hydroxymethyl-7,8-dihydropteridine-, EC 2.5.1.15
   2-Amino-4-hydroxy-6-hydroxymethyl-7-8-dihydropteridinediphosphate + ABEE → Dihydropteroate + PPi  (cytosol_0)
   Genes: kb|g.735.peg.2479

12. NADH:6,7-dihydropteridine oxidoreductase, EC 1.5.1.34
   H+ + Dihydrobiopterin + NADH ⇌ Tetrahydrobiopterin + NAD  (cytosol_0)
   Genes: kb|g.735.peg.7

13. NADPH:6,7-dihydropteridine oxidoreductase, EC 1.5.1.34
   H+ + Dihydrobiopterin + NADPH ⇌ NADP + Tetrahydrobiopterin  (cytosol_0)
   Genes: kb|g.735.peg.7

14. Tetrahydrobiopterin:NADP+ oxidoreductase, EC 1.1.1.153
   NADP + Tetrahydrobiopterin ⇌ H+ + 6-Lactoyl-5,6,7,8-tetrahydropterin + NADPH  (cytosol_0)
   Genes: kb|g.735.peg.5

15. chorismate:L-glutamine aminotransferase, EC 2.6.1.85
   L-Glutamine + Chorismate ⇌ ADC + L-Glutamate  (cytosol_0)
   Genes: kb|g.735.peg.1753 or kb|g.735.peg.4374

16. Tetrahydrofolate:L-glutamate gamma-ligase (ADP-forming), EC 6.3.2.17
   ATP + Tetrahydrofolate + L-Glutamate → H+ + Phosphate + THF-L-glutamate + ADP  (cytosol_0)
   Genes: kb|g.735.peg.4754 and kb|g.735.peg.4754

Subsystem: Folate biosynthesis